1432052.0 (lanl/friendlyNets): Methane metabolism
Organism: Eisenbergiella tayi
5 reactions and 8 genes.
The model file names no subsystems; reactions are grouped by the subsystem or pathway that their identifiers have in BiGG, VMH, KEGG or MetaCyc, so a group may be only a fragment of its pathway.

reaction | equation | compartment | EC | gene rule | PMID
methanol:NAD+ oxidoreductase | Methanol + NAD → NADH + Formaldehyde + H+ | cytosol | 1.1.1.244 | - | -
S-(hydroxymethyl)glutathione synthase | GSH + Formaldehyde ⇌ S-(Hydroxymethyl)glutathione | cytosol | 4.4.1.22 | - | -
ATP:D-fructose-6-phosphate 1-phosphotransferase | D-fructose-6-phosphate + ATP → D-fructose-1,6-bisphosphate + ADP + H+ | cytosol | 2.7.1.11 | pfkA [WP_009256224.1] or BLA28_RS20970 [WP_044970409.1] | -
D-Fructose-1,6-bisphosphate 1-phosphohydrolase | H2O + D-fructose-1,6-bisphosphate → Phosphate + D-fructose-6-phosphate | cytosol | 3.1.3.11 | WP_069156807.1 | -
D-fructose-1,6-bisphosphate D-glyceraldehyde-3-phosphate-lyase (glycerone-phosphate-forming) | D-fructose-1,6-bisphosphate ⇌ Glycerone-phosphate + Glyceraldehyde3-phosphate | cytosol | 4.1.2.13 | WP_069409245.1 or WP_069408672.1 or BLA28_RS01350 [WP_069155737.1] or fba [WP_009251554.1] or WP_069423657.1 | -

Genes: pfkA, BLA28_RS20970, WP_069156807.1, WP_069409245.1, WP_069408672.1, BLA28_RS01350, fba, WP_069423657.1